One subsystem of C3R15 (sirno/niche_expansion_data), a genome-scale metabolic model of an organism or community that the file does not name: 4 reactions and 4 genes.
The model file names no subsystems; reactions are grouped by the subsystem or pathway that their identifiers have in BiGG, VMH, KEGG or MetaCyc, so a group may be only a fragment of its pathway.

1. Adenylate kinase (Inorganic triphosphate), EC 2.7.4.3
   AMP + Inorganic triphosphate ⇌ ADP + Diphosphate  (cytosol)
   Genes: SEED_fig_6666666_289271_peg_363

2. CMP deaminase, EC 3.5.4.12
   CMP + H+ + H2O → Ammonium + UMP  (cytosol)
   Genes: SEED_fig_6666666_289271_peg_3111

3. CTP synthase  NH3, EC 6.3.4.2
   ATP + Ammonium + UTP → ADP + CTP + 2 H+ + Phosphate  (cytosol)
   Genes: SEED_fig_6666666_289271_peg_528

4. 5-Methylcytosine aminohydrolase, EC 3.5.4.1
   H+ + H2O + 5-Methylcytosine ⇌ Ammonium + Thymine  (cytosol)
   Genes: SEED_fig_6666666_289271_peg_3130

Subsystem: Nucleotide Metabolism